Methionine Metabolism in an organism or community that the file does not name
Subsystem of PP2016-00593DR3_Data3Model_Photoautotrophy (Apolinario8/UC_projeto), a genome-scale metabolic model of an organism or community that the file does not name. It holds 10 reactions and 12 genes.
The model file names no subsystems; reactions are grouped by the subsystem or pathway that their identifiers have in BiGG, VMH, KEGG or MetaCyc, so a group may be only a fragment of its pathway.

reaction | equation | compartment | EC | gene rule | PMID
1-aminocyclopropane-1-carboxylate synthase | S-Adenosyl-L-methionine -> 1-Aminocyclopropane-1-carboxylate + 5-Methylthioadenosine + H+ | cytoplasm | 4.4.1.14 | genemark_Scaffold_54-abinit-gene-0.52 | -
acireductone synthase | 2,3-diketo-5-methylthio-1-phosphopentane -> 2-Hydroxy-3-keto-5-methylthiopentenyl-1-phosphate + H+ | cytoplasm | 3.1.3.77, 5.3.2.5 | maker_Scaffold_127-snap-gene-0.84 | -
adenosylhomocysteinase, mitochondria | S-Adenosyl-L-homocysteine + H2O <-> Adenosine + L-Homocysteine | mitochondrion | 3.3.1.1 | maker_Scaffold_1239-augustus-gene-0.42 | -
5-methyltetrahydropteroyltriglutamate---homocysteine S-methyltransferase | H+ + L-Homocysteine + 5-Methyltetrahydropteroyltri-L-glutamate -> Tetrahydropteroyltri-L-glutamate + L-Methionine | mitochondrion | 2.1.1.14 | maker_Scaffold_1412-augustus-gene-0.67 | -
methionine adenosyltransferase, mitochondria | ATP + H2O + L-Methionine -> S-Adenosyl-L-methionine + H+ + Phosphate + Diphosphate | mitochondrion | 2.5.1.6 | maker_Scaffold_724-augustus-gene-0.109 | -
O-acetyl-L-homoserine acetate-lyase | O-Acetyl-L-homoserine + Reduced thioredoxin + Thiosulfate -> Acetate + H+ + L-Homocysteine + HSO3 + Oxidized thioredoxin | chloroplast | 2.5.1.49 | (maker_Scaffold_1860-snap-gene-0.39 and augustus_masked_Scaffold_797-abinit-gene-0.1) or (maker_Scaffold_1860-snap-gene-0.39 and genemark_Scaffold_242-abinit-gene-0.5) or (maker_Scaffold_1860-snap-gene-0.39 and maker_Scaffold_1792-snap-gene-0.41) or (maker_Scaffold_1860-snap-gene-0.39 and genemark_Scaffold_875-abinit-gene-0.68) or (maker_Scaffold_1860-snap-gene-0.39 and maker_Scaffold_324-augustus-gene-0.51) | -
O-acetyl-L-homoserine:hydrogen sulfide S-(3-amino-3-carboxypropyl)transferase | O-Acetyl-L-homoserine + Hydrogen sulfide -> Acetate + L-Homocysteine | chloroplast | 2.5.1.49 | maker_Scaffold_1860-snap-gene-0.39 | -
O-Acetyl-L-homoserine succinate-lyase | O-Acetyl-L-homoserine + L-Cysteine -> Acetate + L-Cystathionine + H+ | chloroplast | 2.5.1.48 | maker_Scaffold_1860-snap-gene-0.39 | -
cystathionine beta-lyase | L-Cystathionine + H2O -> L-Homocysteine + Ammonium + Pyruvate | chloroplast | 4.4.1.8 | maker_Scaffold_875-augustus-gene-0.232 | -
cystathione synthase | L-Cysteine + O-Phospho-L-homoserine -> L-Cystathionine + Phosphate | chloroplast | 4.2.1.22 | maker_Scaffold_1860-snap-gene-0.39 | -